A KEGG organism pathway
Organism: Bacillus subtilis QB928 (Prokaryotes > Bacteria > Bacilli > Bacillus)
The steps and any description are KEGG's general ones. This genome's genes are matched to them by orthology.

## Reactions
* Propanoyl-CoA <=> Propenoyl-CoA. Electron-transferring flavoprotein + Propanoyl-CoA <=> Reduced electron-transferring flavoprotein + Propenoyl-CoA (R04432, EC 1.3.8.1). Catalysed by butyryl-CoA dehydrogenase: acdA (B657_37170).
* 3-Oxopropanoate => Acetyl-CoA. 3-Oxopropanoate + CoA + NAD+ <=> Acetyl-CoA + CO2 + NADH + H+ (R00705, EC 1.2.1.18, 1.2.1.27). Catalysed by malonate-semialdehyde dehydrogenase (acetylating) / methylmalonate-semialdehyde dehydrogenase: mmsA (B657_39760).
* 3-Oxopropanoate => Acetyl-CoA. 3-Oxopropanoate + CoA + NADP+ <=> Acetyl-CoA + CO2 + NADPH + H+ (R00706, EC 1.2.1.18). Catalysed by malonate-semialdehyde dehydrogenase (acetylating) / methylmalonate-semialdehyde dehydrogenase: mmsA.
* beta-Alanine <=> 3-Oxopropanoate. beta-Alanine + 2-Oxoglutarate <=> 3-Oxopropanoate + L-Glutamate (R00908, EC 2.6.1.19). Catalysed by 4-aminobutyrate aminotransferase / (S)-3-amino-2-methylpropionate transaminase / 5-aminovalerate transaminase: gabT (B657_03900).
* beta-Alanine => Pantothenate. ATP + (R)-Pantoate + beta-Alanine <=> AMP + Diphosphate + Pantothenate (R02473, EC 6.3.2.1). Catalysed by pantoate--beta-alanine ligase: panC (B657_22420).
* L-Aspartate => beta-Alanine. L-Aspartate <=> beta-Alanine + CO2 (R00489, EC 4.1.1.11). Catalysed by aspartate 1-decarboxylase: panD (B657_22410).
* 3-Aminopropanal => beta-Alanine. 3-Aminopropanal + NAD+ + H2O <=> beta-Alanine + NADH + H+ (R00904, EC 1.2.1.3). Catalysed by aldehyde dehydrogenase (NAD+): dhaS (B657_19310), ywdH (B657_37960), aldY (B657_38830), aldX (B657_39860).
* 4-Aminobutyraldehyde => 4-Aminobutanoate. 4-Aminobutyraldehyde + NAD+ + H2O <=> 4-Aminobutanoate + NADH + H+ (R02549, EC 1.2.1.3). Catalysed by aldehyde dehydrogenase (NAD+): dhaS, ywdH, aldY, aldX.

Name of this pathway: beta-Alanine metabolism - Bacillus subtilis QB928
KEGG pathway bsq00410
Class: Metabolism > Metabolism of other amino acids
